One subsystem of Lactobacillus rhamnosus strain Lrh16 (Tjmoutinho/Lactobacillus), a genome-scale metabolic model of Lacticaseibacillus rhamnosus: 15 reactions and 18 genes.
The model file names no subsystems; reactions are grouped by the subsystem or pathway that their identifiers have in BiGG, VMH, KEGG or MetaCyc, so a group may be only a fragment of its pathway.

- ATP + L-Arabinose <-> ADP + H+ + beta-L-Arabinose 1-phosphate in the cytosol. ATP:L-arabinose 1-phosphotransferase (EC 2.7.1.46), encoded by 47715_._166_._peg_._451 or 47715_._166_._peg_._456.
- CDPparatose <-> CDPtyvelose in the cytosol. CDP-3,6-dideoxy-D-glucose 2-epimerase (EC 5.1.3.10), encoded by 47715_._166_._peg_._2642 or 47715_._166_._peg_._2643.
- N-Acetyl-D-glucosamine 6-phosphate <-> N-Acetyl-D-glucosamine1-phosphate in the cytosol. N-Acetyl-D-glucosamine 1-phosphate 1,6-phosphomutase (EC 5.4.2.3), encoded by 47715_._166_._peg_._1633.
- UTP + N-Acetyl-D-glucosamine1-phosphate <-> PPi + UDP-N-acetylglucosamine in the cytosol. UTP:N-acetyl-alpha-D-glucosamine-1-phosphate uridylyltransferase (EC 2.7.7.23), encoded by (47715_._166_._peg_._1491 and 47715_._166_._peg_._1491) or 47715_._166_._peg_._2625.
- H2O + UDP-N-acetylglucosamine -> UDP + N-Acetyl-D-mannosamine in the cytosol. UDP-N-acetyl-D-glucosamine 2-epimerase (EC 3.2.1.183, 5.1.3.14), encoded by 47715_._166_._peg_._2642 or 47715_._166_._peg_._2643.
- UDP-N-acetylglucosamine <-> UDP-N-acetyl-D-galactosamine in the cytosol. UDP-N-acetyl-D-glucosamine 4-epimerase (EC 5.1.3.2, 5.1.3.7), encoded by 47715_._166_._peg_._1160 or 47715_._166_._peg_._2077.
- UDP-N-acetylglucosamine <-> UDP-N-acetyl-D-mannosamine in the cytosol. UDP-N-acetyl-D-glucosamine 2-epimerase (EC 5.1.3.14), encoded by 47715_._166_._peg_._2642 or 47715_._166_._peg_._2643.
- UDP-N-acetylglucosamine + Phosphoenolpyruvate <-> Phosphate + UDP-N-acetylglucosamine enolpyruvate in the cytosol. Phosphoenolpyruvate:UDP-N-acetyl-D-glucosamine 1-carboxyvinyl-transferase (EC 2.5.1.7), encoded by 47715_._166_._peg_._1509.
- NADP + UDP-MurNAc <-> NADPH + H+ + UDP-N-acetylglucosamine enolpyruvate in the cytosol. UDP-N-acetylmuramate:NADP+ oxidoreductase (EC 1.1.1.158, 1.3.1.98), encoded by 47715_._166_._peg_._1545.
- H2O + N-Acetyl-D-glucosamine 6-phosphate <-> Acetate + D-Glucosamine phosphate in the cytosol. N-Acetyl-D-glucosamine-6-phosphate amidohydrolase (EC 3.5.1.25), encoded by 47715_._166_._peg_._1619 or 47715_._166_._peg_._2433.
- H2O + D-Glucosamine phosphate -> NH3 + D-fructose-6-phosphate in the cytosol. D-glucosamine-6-phosphate aminohydrolase (ketol isomerizing) (EC 3.5.99.6), encoded by 47715_._166_._peg_._2327.
- D-Glucosamine1-phosphate <-> D-Glucosamine phosphate in the cytosol. D-Glucosamine 1-phosphate 1,6-phosphomutase (EC 5.4.2.10), encoded by 47715_._166_._peg_._1362 or 47715_._166_._peg_._1561.
- UDP-glucose <-> H2O + UDP-4-oxo-6-deoxy-D-glucose in the cytosol. UDP-glucose 4,6-hydro-lyase (UDP-4-dehydro-6-deoxy-D-glucose-forming) (EC 4.2.1.76), encoded by 47715_._166_._peg_._628.
- Acetyl-CoA + D-Glucosamine1-phosphate -> CoA + H+ + N-Acetyl-D-glucosamine1-phosphate in the cytosol. Acetyl-CoA:D-glucosamine-1-phosphate N-acetyltransferase (EC 2.3.1.157), encoded by 47715_._166_._peg_._1491 and 47715_._166_._peg_._1491.
- ATP + D-Galacturonate <-> ADP + H+ + D-Galacturonate 1-phosphate in the cytosol. ATP:D-galacturonate 1-phosphotransferase (EC 2.7.1.44), encoded by 47715_._166_._peg_._1730.

Genes: 47715_._166_._peg_._451, 47715_._166_._peg_._456, 47715_._166_._peg_._2642, 47715_._166_._peg_._2643, 47715_._166_._peg_._1160, 47715_._166_._peg_._2077, 47715_._166_._peg_._1633, 47715_._166_._peg_._1619, 47715_._166_._peg_._2433, 47715_._166_._peg_._2327, 47715_._166_._peg_._628, 47715_._166_._peg_._1545, 47715_._166_._peg_._1509, 47715_._166_._peg_._1491, 47715_._166_._peg_._1730, 47715_._166_._peg_._1362, 47715_._166_._peg_._1561, 47715_._166_._peg_._2625

Subsystem: Amino sugar and nucleotide sugar metabolism